A KEGG organism pathway
Organism: Corynebacterium pseudotuberculosis I19 (Prokaryotes > Bacteria > Actinomycetota > Corynebacterium)
Genes are placed on KEGG's reference pathway by orthology. The organism may not use every step.

## Interactions and regulation (reference wiring, genes placed by orthology)
  Key: -> activation, -| inhibition, => induced expression, =| repressed expression, --- binding, -+- dissociation, ..> indirect effect, -/- lost interaction, ... state change.
  CPI19_08570 [MMAB] -> Cob(II)alamin (binding/association)
  Cobamide coenzyme -> scpA/CPI19_06130 [MUT]
  Cobamide coenzyme --- meaB
  meaB --- scpA/CPI19_06130 [MUT]

## Genes
  CPI19_08570: cob(I)yrinic acid a,c-diamide adenosyltransferase [K00798; EC 2.5.1.17]
  meaB (CPI19_06140): methylmalonyl Co-A mutase-associated GTPase MeaB [K07588; EC 3.6.5.-]
  CPI19_06130: methylmalonyl-CoA mutase [K01847; EC 5.4.99.2]
  scpA (CPI19_06135): methylmalonyl-CoA mutase [K01847; EC 5.4.99.2]
  metH (CPI19_06230): methionine synthase [K00548; EC 2.1.1.13]

The pathway described above: Cobalamin transport and metabolism - Corynebacterium pseudotuberculosis I19
KEGG pathway cpx04980
Class: Organismal Systems > Digestive system
